AGORA2 Escherichia coli 96 0939: Biotin metabolism
Organism: Escherichia coli 96 0939
19 reactions and 13 genes.

1. 8-amino-7-oxononanoate synthase, EC 2.3.1.47
   L-alanine + H+ + Pimeloyl-CoA <-> 8-Amino-7-oxononanoate + CO2 + CoA  (cytosol)

2. adenosylmethionine-8-amino-7-oxononanoate transaminase, EC 2.6.1.62
   8-Amino-7-oxononanoate + S-Adenosyl-L-methionine <-> S-Adenosyl-4-methylthio-2-oxobutanoate + 7,8-Diaminononanoate  (cytosol)
   Genes: 1005412.3.1077.peg

3. dethiobiotin synthase, EC 6.3.3.3
   ATP + CO2 + 7,8-Diaminononanoate -> ADP + Dethiobiotin + 3 H+ + phosphate  (cytosol)
   Genes: 1005412.3.1081.peg or 1005412.3.2153.peg

4. Biotin synthase, EC 2.8.1.6
   S-Adenosyl-L-methionine + Dethiobiotin + Sulfur -> Biotin + 5-Deoxyadenosine + H+ + L-methionine  (cytosol)
   Genes: 1005412.3.1078.peg

5. Biotin-amide amidohydrolase
   Biotin amide + H2O <-> Biotin + Ammonium  (cytosol)
   Genes: BE40_RS02075 or WP_001301638.1

6. Biotin sulfoxide reductase, EC 1.-.-.-
   d-biotin d-sulfoxide + H+ + NADH -> Biotin + H2O + NAD+  (cytosol)
   Genes: WP_000185340.1 or BE40_RS04205

7. Biotin sulfoxide reductase, EC 1.-.-.-
   d-biotin d-sulfoxide + H+ + NADPH -> Biotin + H2O + NADP+  (cytosol)
   Genes: BE40_RS04205 or WP_000185340.1

8. biotin-carboxyl-carrier-protein:carbon-dioxide ligase (ADP-forming)
   Holocarboxylase (biotin covalent bound to Lys residue of apoC) + ATP + Bicarbonate -> ADP + Carboxybiotin-carboxyl-carrier protein + H+ + phosphate  (cytosol)
   Genes: (unknown gene and BE40_RS05735 and BE40_RS05730 and BE40_RS02005) or WP_000815575.1

9. Biotinidase (Biotin), EC 3.5.1.12
   Biocytin + H2O -> Biotin + L-lysine  (cytosol)
   Genes: WP_001301638.1 or BE40_RS02075

10. Malonyl-CoA methyltransferase BioC, EC 2.1.1.197
   S-Adenosyl-L-methionine + Malonyl-CoA -> S-Adenosyl-L-homocysteine + Malonyl-CoA methyl ester  (cytosol)

11. Malonyl-CoA condensation catalyzed by FabH
   H+ + Malonyl-[acyl-carrier protein] + Malonyl-CoA methyl ester -> 3-ketoglutaryl-ACP methyl ester + CO2 + CoA  (cytosol)

12. 3-ketoacyl-ACP-reductase (FabG)
   3-ketoglutaryl-ACP methyl ester + H+ + NADPH -> 3-hydroxyglutaryl-ACP methyl ester + NADP+  (cytosol)

13. 3-hydroxyacyl-ACP-dehydratase (FabZ)
   3-hydroxyglutaryl-ACP methyl ester -> Enoylglutaryl-ACP methyl ester + H2O  (cytosol)

14. Enoyl-ACP-reductase (FabI)
   Enoylglutaryl-ACP methyl ester + H+ + NADPH -> Glutaryl-ACP methyl ester + NADP+  (cytosol)

15. Glutaryl-ACP condensation catalyzed by FabB or FabF
   Glutaryl-ACP methyl ester + H+ + Malonyl-[acyl-carrier protein] -> 3-ketopimeloyl-ACP methyl ester + acyl carrier protein + CO2  (cytosol)

16. 3-ketoacyl-ACP-reductase (FabG)
   3-ketopimeloyl-ACP methyl ester + H+ + NADPH -> 3-hydroxypimeloyl-ACP methyl ester + NADP+  (cytosol)

17. 3-hydroxyacyl-ACP-dehydratase (FabZ)
   3-hydroxypimeloyl-ACP methyl ester -> Enoylpimeloyl-ACP methyl ester + H2O  (cytosol)

18. Enoyl-ACP-reductase (FabI)
   Enoylpimeloyl-ACP methyl ester + H+ + NADPH -> NADP+ + Pimeloyl-ACP methyl ester  (cytosol)

19. Cleavage of ester from pimeloyl-ACP methyl ester (BioH), EC 3.1.1.85
   H2O + Pimeloyl-ACP methyl ester -> H+ + methanol + Pimeloyl-ACP  (cytosol)
   Genes: 1005412.3.4301_4.peg